# One carbon pool by folate - Borreliella burgdorferi N40
KEGG pathway bbn00670
Organism: Borreliella burgdorferi N40 (Prokaryotes > Bacteria > Spirochaetota > Borreliella)
The steps and any description are KEGG's general ones. This genome's genes are matched to them by orthology.
Class: Metabolism > Metabolism of cofactors and vitamins

[C1-unit interconversion, prokaryotes (module M00140, partly present)]
1) Tetrahydrofolate <=> 5,10-Methylenetetrahydrofolate. 5,10-Methylenetetrahydrofolate + Glycine + H2O <=> Tetrahydrofolate + L-Serine (R00945, EC 2.1.2.1). Catalysed by glycine hydroxymethyltransferase: glyA (BbuN40_0601).
2) 5,10-Methylenetetrahydrofolate <=> 5,10-Methenyltetrahydrofolate. 5,10-Methylenetetrahydrofolate + NADP+ <=> 5,10-Methenyltetrahydrofolate + NADPH (R01220, EC 1.5.1.5). Catalysed by methylenetetrahydrofolate dehydrogenase (NADP+) / methenyltetrahydrofolate cyclohydrolase: BbuN40_0026.
3) 5,10-Methenyltetrahydrofolate <=> 10-Formyltetrahydrofolate. 5,10-Methenyltetrahydrofolate + H2O <=> 10-Formyltetrahydrofolate + H+ (R01655, EC 3.5.4.9). Catalysed by methylenetetrahydrofolate dehydrogenase (NADP+) / methenyltetrahydrofolate cyclohydrolase: BbuN40_0026.
4) 10-Formyltetrahydrofolate <=> Tetrahydrofolate. Reaction R00943. No gene is listed for this step.

[Further reactions]
  5,10-Methylenetetrahydrofolate <=> Tetrahydrofolate. 5,10-Methylenetetrahydrofolate + dUMP + NADPH + H+ <=> Tetrahydrofolate + dTMP + NADP+ (R06613, EC 2.1.1.148). Catalysed by thymidylate synthase (FAD): thyX (BbuN40_A76).
  10-Formyltetrahydrofolate => Tetrahydrofolate. L-Methionyl-tRNA + 10-Formyltetrahydrofolate <=> Tetrahydrofolate + N-Formylmethionyl-tRNA (R03940, EC 2.1.2.9). Catalysed by methionyl-tRNA formyltransferase: fmt (BbuN40_0064).
